Naphthalene degradation in Yersinia enterocolitica serotype O:8 / biotype 1B (strain 8081)
Subsystem of Path2Models BMID000000141008, a genome-scale metabolic model of Yersinia enterocolitica serotype O:8 / biotype 1B (strain 8081). It holds 5 reactions and 3 genes.
The model assigns no subsystems; reactions are grouped by the KEGG pathway of their KEGG reaction, so a group may be only a fragment of its pathway. Arrows are two-way because the pipeline did not curate directions.

reaction | equation | compartment | EC | gene rule | PMID
R06913 | pyruvate + 3-methylsalicylaldehyde <=> H2O + 2-Hydroxy-3-methylbenzalpyruvate | intracellular | 4.2.1.- | YE0909 | -
R06934 | pyruvate + 4-hydroxymethylsalicylaldehyde <=> H2O + 2-Hydroxy-4-hydroxymethylbenzalpyruvate | intracellular | 4.2.1.- | YE0909 | -
R06923 | pyruvate + 3-Formylsalicylic acid <=> H2O + 2-Hydroxy-3-carboxybenzalpyruvate | intracellular | 4.2.1.- | YE0909 | -
1-hydroxymethylnaphthalene:NAD+ oxidoreductase | H(+) + NADH(2-) + 1-naphthaldehyde <=> (1-naphthyl)methanol + NAD(+) | intracellular | 1.1.1.1 | YE2238 or YE2821 | -
(2-naphthyl)methanol:NAD+ oxidoreductase | H(+) + NADH(2-) + 2-naphthaldehyde <=> (2-naphthyl)methanol + NAD(+) | intracellular | 1.1.1.1, 1.1.1.90 | YE2238 or YE2821 | -

Genes: YE0909, YE2238, YE2821